A KEGG organism pathway
Organism: Bradyrhizobium sp. SK17 (Prokaryotes > Bacteria > Alphaproteobacteria > Bradyrhizobium)
The steps and any description are KEGG's general ones. This genome's genes are matched to them by orthology.

## Interactions and regulation (reference wiring, genes placed by orthology)
* CWS35_07535 [cheA]/CWS35_35180 [cheA] activates CWS35_07545 [cheY]/CWS35_35170 [cheY]/CWS35_37055 [cheY] and CWS35_35165 [cheB] by phosphorylation.
* CWS35_35165 [cheB] activates and inhibits CWS35_07820 [mcp] group (CWS35_07820 [mcp], CWS35_09845 [mcp], CWS35_10410 [mcp], CWS35_11345 [mcp], CWS35_11350 [mcp], CWS35_11490 [mcp], CWS35_12720 [mcp], CWS35_17890 [mcp], CWS35_17895 [mcp], CWS35_18175 [mcp], CWS35_20720 [mcp], CWS35_22760 [mcp]) by demethylation.
* CWS35_07820 [mcp] group activates the complex of CWS35_07540 [cheW]/CWS35_35175 [cheW] + CWS35_07535 [cheA]/CWS35_35180 [cheA].
* CWS35_07545 [cheY]/CWS35_35170 [cheY]/CWS35_37055 [cheY] acts indirectly on the complex of fliN/CWS35_21230 [fliN] + CWS35_31140 [fliM] + CWS35_12930 [fliG].
* The complex of fliN/CWS35_21230 [fliN] + CWS35_31140 [fliM] + CWS35_12930 [fliG] acts indirectly on the complex of CWS35_28225 [motA] + CWS35_28220 [motB].
* CWS35_07550 [cheR]/CWS35_35160 [cheR] activates and inhibits CWS35_07820 [mcp] group by methylation.
* CWS35_00255 [cheZ] inhibits CWS35_07545 [cheY]/CWS35_35170 [cheY]/CWS35_37055 [cheY] by dephosphorylation.
* fliN/CWS35_21230 [fliN] inhibits CWS35_07545 [cheY]/CWS35_35170 [cheY]/CWS35_37055 [cheY] by dephosphorylation.
* D-Ribose activates CWS35_09475 [rbsB] group (CWS35_09475 [rbsB], CWS35_11900 [rbsB], CWS35_13015 [rbsB], CWS35_13045 [rbsB], CWS35_15945 [rbsB], CWS35_19360 [rbsB], CWS35_25980 [rbsB], CWS35_29185 [rbsB]).

## Genes
* CWS35_07820: methyl-accepting chemotaxis protein [K03406]
* CWS35_09845: methyl-accepting chemotaxis protein [K03406]
* CWS35_10410: methyl-accepting chemotaxis protein [K03406]
* CWS35_11345: chemotaxis protein [K03406]
* CWS35_11350: chemotaxis protein [K03406]
* CWS35_11490: methyl-accepting chemotaxis protein [K03406]
* CWS35_12720: chemotaxis protein [K03406]
* CWS35_17890: methyl-accepting chemotaxis protein [K03406]
* CWS35_17895: methyl-accepting chemotaxis protein [K03406]
* CWS35_18175: methyl-accepting chemotaxis protein [K03406]
* CWS35_20720: methyl-accepting chemotaxis protein [K03406]
* CWS35_22760: methyl-accepting chemotaxis protein [K03406]
* CWS35_09475: sugar ABC transporter substrate-binding protein [K10439]
* CWS35_11900: ABC transporter [K10439]
* CWS35_13015: sugar ABC transporter substrate-binding protein [K10439]
* CWS35_13045: ABC transporter substrate-binding protein [K10439]
* CWS35_15945: sugar ABC transporter substrate-binding protein [K10439]
* CWS35_19360: sugar ABC transporter substrate-binding protein [K10439]
* CWS35_25980: ABC transporter substrate-binding protein [K10439]
* CWS35_29185: sugar ABC transporter substrate-binding protein [K10439]
* CWS35_07535: hybrid sensor histidine kinase/response regulator [K03407; EC 2.7.13.3]
* CWS35_35180: hybrid sensor histidine kinase/response regulator [K03407; EC 2.7.13.3]
* CWS35_07540: chemotaxis protein CheW [K03408]
* CWS35_35175: chemotaxis protein CheW [K03408]
* CWS35_07545: response regulator [K03413]
* CWS35_35170: response regulator [K03413]
* CWS35_37055: response regulator [K03413]
* CWS35_00255: chemotaxis protein [K03414]
* CWS35_35165: chemotaxis response regulator protein-glutamate methylesterase [K03412; EC 3.1.1.61, 3.5.1.44]
* CWS35_07550: protein-glutamate O-methyltransferase CheR [K00575; EC 2.1.1.80]
* CWS35_35160: chemotaxis protein CheR [K00575; EC 2.1.1.80]
* CWS35_12930: flagellar motor switch protein FliG [K02410]
* CWS35_31140: flagellar motor switch protein FliM [K02416]
* fliN (CWS35_12920): flagellar motor switch protein FliN [K02417]
* CWS35_21230: hypothetical protein [K02417]
* CWS35_28225: flagellar motor protein PomA [K02556]
* CWS35_28220: hypothetical protein [K02557]

This pathway is Bacterial chemotaxis - Bradyrhizobium sp. SK17.
KEGG pathway brk02030
Class: Cellular Processes > Cell motility
